Carnitine shuttle (mitochondrial) in Homo sapiens
Subsystem of blankName (saracardoso/Metabolic_Models), a genome-scale metabolic model of Homo sapiens. It holds 112 reactions and 8 genes.

reaction | equation | compartment | EC | gene rule | PMID
MAR00161 | CoA + O-butanoylcarnitine <-> butyryl-CoA + L-carnitine | mitochondria | 2.3.1.7 | CRAT or CPT2 | 12133002, 4475632, 5810070
MAR00160 | L-carnitine [cytosol] + O-butanoylcarnitine [mitochondria] <-> L-carnitine [mitochondria] + O-butanoylcarnitine [cytosol] | several | - | SLC25A20 | 14598172, 18406340, 6361812, 8132483, 1735445, 1988962, 2351134, 2355017, 7892212
MAR00162 | L-carnitine [mitochondria] + L-octanoylcarnitine [cytosol] <-> L-carnitine [cytosol] + L-octanoylcarnitine [mitochondria] | several | - | SLC25A20 | 14598172, 18406340, 6361812, 8132483, 1735445, 1988962, 2351134, 2355017, 7892212
MAR02596 | L-carnitine [cytosol] + O-propanoylcarnitine [mitochondria] -> L-carnitine [mitochondria] + O-propanoylcarnitine [cytosol] | several | - | SLC25A20 or SLC25A29 | 14598172, 18406340, 6361812, 8132483, 1735445, 1988962, 2351134, 2355017, 7892212 Closed in the default model.
MAR00163 | CoA + L-octanoylcarnitine <-> L-carnitine + octanoyl-CoA | mitochondria | 2.3.1.137 | CROT | 1735445, 1988962, 2355017, 6361812, 7892212
MAR02592 | L-carnitine [mitochondria] + O-acetylcarnitine [cytosol] -> L-carnitine [cytosol] + O-acetylcarnitine [mitochondria] | several | - | SLC25A20 or SLC25A29 | 14598172, 18406340, 6361812, 8132483, 1735445, 1988962, 2351134, 2355017, 7892212 Closed in the default model.
MAR02603 | dodecanoylcarnitine [mitochondria] + L-carnitine [cytosol] -> dodecanoylcarnitine [cytosol] + L-carnitine [mitochondria] | several | - | SLC22A9 or SLC22A1 or SLC25A20 or SLC25A29 or SLC22A4 | - Closed in the default model.
MAR02600 | L-carnitine [mitochondria] + malonyl-carnitin [cytosol] -> L-carnitine [cytosol] + malonyl-carnitin [mitochondria] | several | - | SLC22A9 or SLC22A1 or SLC25A20 or SLC25A29 or SLC22A4 | 14598172, 18406340, 6361812, 8132483, 1735445, 1988962, 2351134, 2355017, 7892212 Closed in the default model.
MAR02606 | L-carnitine [cytosol] + tridecanoylcarnitine [mitochondria] -> L-carnitine [mitochondria] + tridecanoylcarnitine [cytosol] | several | - | SLC22A9 or SLC22A1 or SLC25A20 or SLC25A29 or SLC22A4 | - Closed in the default model.
MAR02609 | L-carnitine [cytosol] + tetradecanoylcarnitine [mitochondria] <-> L-carnitine [mitochondria] + tetradecanoylcarnitine [cytosol] | several | - | SLC22A9 or SLC22A1 or SLC25A20 or SLC25A29 or SLC22A4 | -
MAR02610 | CoA + tetradecanoylcarnitine <-> L-carnitine + myristoyl-CoA | mitochondria | 2.3.1.7 | CRAT or CPT2 | -
MAR02613 | (9E)-tetradecenoyl-CoA + L-carnitine -> CoA + tetradecenoylcarnitine(5) | mitochondria | 2.3.1.7 | CRAT or CPT2 | - Closed in the default model.
MAR02612 | L-carnitine [cytosol] + tetradecenoylcarnitine(5) [mitochondria] -> L-carnitine [mitochondria] + tetradecenoylcarnitine(5) [cytosol] | several | - | SLC22A9 or SLC22A1 or SLC25A20 or SLC25A29 or SLC22A4 | - Closed in the default model.
MAR02618 | (7Z)-tetradecenoyl-CoA + L-carnitine -> CoA + tetradecenoylcarnitine(7) | mitochondria | 2.3.1.7 | CRAT or CPT2 | - Closed in the default model.
MAR02616 | L-carnitine [cytosol] + tetradecenoylcarnitine(7) [mitochondria] -> L-carnitine [mitochondria] + tetradecenoylcarnitine(7) [cytosol] | several | - | SLC22A9 or SLC22A1 or SLC25A20 or SLC25A29 or SLC22A4 | - Closed in the default model.
MAR02622 | 5-tetradecenoyl-CoA + L-carnitine -> CoA + tetradecenoylcarnitine(9) | mitochondria | 2.3.1.7 | CRAT or CPT2 | - Closed in the default model.
MAR02621 | L-carnitine [cytosol] + tetradecenoylcarnitine(9) [mitochondria] -> L-carnitine [mitochondria] + tetradecenoylcarnitine(9) [cytosol] | several | - | SLC22A9 or SLC22A1 or SLC25A20 or SLC25A29 or SLC22A4 | - Closed in the default model.
MAR02624 | L-carnitine [cytosol] + pentadecanoylcarnitine [mitochondria] <-> L-carnitine [mitochondria] + pentadecanoylcarnitine [cytosol] | several | - | SLC22A9 or SLC22A1 or SLC25A20 or SLC25A29 or SLC22A4 | -
MAR02625 | CoA + pentadecanoylcarnitine <-> L-carnitine + pentadecanoyl-CoA | mitochondria | 2.3.1.7 | CRAT or CPT2 | -
MAR02634 | hexadecenoylcarnitine(9) [mitochondria] + L-carnitine [cytosol] <-> hexadecenoylcarnitine(9) [cytosol] + L-carnitine [mitochondria] | several | - | SLC22A9 or SLC22A1 or SLC25A20 or SLC25A29 or SLC22A4 | -
MAR02635 | 7-hexadecenoyl-CoA + L-carnitine -> CoA + hexadecenoylcarnitine(9) | mitochondria | 2.3.1.7 | CRAT or CPT2 | - Closed in the default model.
MAR02644 | heptadecanoylcarnitine [mitochondria] + L-carnitine [cytosol] <-> heptadecanoylcarnitine [cytosol] + L-carnitine [mitochondria] | several | - | SLC22A9 or SLC22A1 or SLC25A20 or SLC25A29 or SLC22A4 | -
MAR02646 | CoA + heptadecanoylcarnitine <-> heptadecanoyl-CoA + L-carnitine | mitochondria | 2.3.1.7 | CRAT or CPT2 | -
MAR02650 | (10Z)-heptadecenoyl-CoA + L-carnitine -> CoA + heptadecenoylcarnitine(7) | mitochondria | 2.3.1.7 | CRAT or CPT2 | - Closed in the default model.
MAR02649 | heptadecenoylcarnitine(7) [mitochondria] + L-carnitine [cytosol] -> heptadecenoylcarnitine(7) [cytosol] + L-carnitine [mitochondria] | several | - | SLC22A9 or SLC22A1 or SLC25A20 or SLC25A29 or SLC22A4 | - Closed in the default model.
MAR02653 | 9-heptadecenoyl-CoA + L-carnitine -> CoA + heptadecenoylcarnitine(8) | mitochondria | 2.3.1.7 | CRAT or CPT2 | - Closed in the default model.
MAR02652 | heptadecenoylcarnitine(8) [mitochondria] + L-carnitine [cytosol] -> heptadecenoylcarnitine(8) [cytosol] + L-carnitine [mitochondria] | several | - | SLC22A9 or SLC22A1 or SLC25A20 or SLC25A29 or SLC22A4 | - Closed in the default model.
MAR02658 | L-carnitine [cytosol] + octadecenoylcarnitine(5) [mitochondria] <-> L-carnitine [mitochondria] + octadecenoylcarnitine(5) [cytosol] | several | - | SLC22A9 or SLC22A1 or SLC25A20 or SLC25A29 or SLC22A4 | -
MAR02659 | (13Z)-octadecenoyl-CoA + L-carnitine -> CoA + octadecenoylcarnitine(5) | mitochondria | 2.3.1.7 | CRAT or CPT2 | - Closed in the default model.
MAR02667 | (9E)-octadecenoylcarnitine [cytosol] + L-carnitine [mitochondria] <-> (9E)-octadecenoylcarnitine [mitochondria] + L-carnitine [cytosol] | several | - | SLC22A9 or SLC22A1 or SLC25A20 or SLC25A29 or SLC22A4 | -
MAR02629 | L-carnitine [cytosol] + L-palmitoylcarnitine [mitochondria] -> L-carnitine [mitochondria] + L-palmitoylcarnitine [cytosol] | several | - | SLC22A9 or SLC22A1 or SLC25A20 or SLC25A29 or SLC22A4 | 14598172, 18406340, 6361812, 8132483, 1735445, 1988962, 2351134, 2355017, 7892212, 9399886 Closed in the default model.
MAR02668 | (9E)-octadecenoyl-CoA + L-carnitine -> (9E)-octadecenoylcarnitine + CoA | mitochondria | 2.3.1.7 | CRAT or CPT2 | - Closed in the default model.
MAR02671 | (7Z)-octadecenoyl-CoA + L-carnitine -> CoA + octadecenoylcarnitine(11) | mitochondria | 2.3.1.7 | CRAT or CPT2 | - Closed in the default model.
MAR02670 | L-carnitine [cytosol] + octadecenoylcarnitine(11) [mitochondria] -> L-carnitine [mitochondria] + octadecenoylcarnitine(11) [cytosol] | several | - | SLC22A9 or SLC22A1 or SLC25A20 or SLC25A29 or SLC22A4 | - Closed in the default model.
MAR02673 | (6Z,9Z)-octadecadienoylcarnitine [cytosol] + L-carnitine [mitochondria] <-> (6Z,9Z)-octadecadienoylcarnitine [mitochondria] + L-carnitine [cytosol] | several | - | SLC22A9 or SLC22A1 or SLC25A20 or SLC25A29 or SLC22A4 | -
MAR02674 | (6Z,9Z)-octadecadienoyl-CoA + L-carnitine <-> (6Z,9Z)-octadecadienoylcarnitine + CoA | mitochondria | 2.3.1.7 | CRAT or CPT2 | -
MAR02638 | L-carnitine [cytosol] + palmitoleoyl-carnitine [mitochondria] -> L-carnitine [mitochondria] + palmitoleoyl-carnitine [cytosol] | several | - | SLC22A9 or SLC22A1 or SLC25A20 or SLC25A29 or SLC22A4 | 14598172, 18406340, 6361812, 8132483, 1735445, 1988962, 2351134, 2355017, 7892212 Closed in the default model.
MAR02679 | eicosanoylcarnitine [mitochondria] + L-carnitine [cytosol] <-> eicosanoylcarnitine [cytosol] + L-carnitine [mitochondria] | several | - | SLC22A9 or SLC22A1 or SLC25A20 or SLC25A29 or SLC22A4 | -
MAR02680 | CoA + eicosanoylcarnitine <-> eicosanoyl-CoA + L-carnitine | mitochondria | 2.3.1.7 | CRAT or CPT2 | -
MAR02683 | (13Z)-eicosenoyl-CoA + L-carnitine -> CoA + eicosenoylcarnitine(7) | mitochondria | 2.3.1.7 | CRAT or CPT2 | - Closed in the default model.
MAR02682 | eicosenoylcarnitine(7) [mitochondria] + L-carnitine [cytosol] -> eicosenoylcarnitine(7) [cytosol] + L-carnitine [mitochondria] | several | - | SLC22A9 or SLC22A1 or SLC25A20 or SLC25A29 or SLC22A4 | - Closed in the default model.
MAR02686 | (11Z)-eicosenoyl-CoA + L-carnitine -> CoA + eicosenoylcarnitine(9) | mitochondria | 2.3.1.7 | CRAT or CPT2 | - Closed in the default model.
MAR02685 | eicosenoylcarnitine(9) [mitochondria] + L-carnitine [cytosol] -> eicosenoylcarnitine(9) [cytosol] + L-carnitine [mitochondria] | several | - | SLC22A9 or SLC22A1 or SLC25A20 or SLC25A29 or SLC22A4 | - Closed in the default model.
MAR02689 | 9-eicosenoyl-CoA + L-carnitine -> CoA + eicosenoylcarnitine(11) | mitochondria | 2.3.1.7 | CRAT or CPT2 | - Closed in the default model.
MAR02688 | eicosenoylcarnitine(11) [mitochondria] + L-carnitine [cytosol] -> eicosenoylcarnitine(11) [cytosol] + L-carnitine [mitochondria] | several | - | SLC22A9 or SLC22A1 or SLC25A20 or SLC25A29 or SLC22A4 | - Closed in the default model.
MAR02691 | (8Z,11Z)-eicosadienoylcarnitine [cytosol] + L-carnitine [mitochondria] -> (8Z,11Z)-eicosadienoylcarnitine [mitochondria] + L-carnitine [cytosol] | several | - | SLC22A9 or SLC22A1 or SLC25A20 or SLC25A29 or SLC22A4 | - Closed in the default model.
MAR02655 | L-carnitine [cytosol] + stearoylcarnitine [mitochondria] -> L-carnitine [mitochondria] + stearoylcarnitine [cytosol] | several | - | SLC22A9 or SLC22A1 or SLC25A20 or SLC25A29 or SLC22A4 | - Closed in the default model.
MAR02692 | (8Z,11Z)-eicosadienoyl-CoA + L-carnitine -> (8Z,11Z)-eicosadienoylcarnitine + CoA | mitochondria | 2.3.1.7 | CRAT or CPT2 | - Closed in the default model.
MAR02695 | (5Z,8Z,11Z)-eicosatrienoylcarnitine [cytosol] + L-carnitine [mitochondria] -> (5Z,8Z,11Z)-eicosatrienoylcarnitine [mitochondria] + L-carnitine [cytosol] | several | - | SLC22A9 or SLC22A1 or SLC25A20 or SLC25A29 or SLC22A4 | - Closed in the default model.
MAR02661 | L-carnitine [cytosol] + octadecenoylcarnitine(7) [mitochondria] -> L-carnitine [mitochondria] + octadecenoylcarnitine(7) [cytosol] | several | - | SLC22A9 or SLC22A1 or SLC25A20 or SLC25A29 or SLC22A4 | - Closed in the default model.
MAR02697 | (5Z,8Z,11Z)-eicosatrienoyl-CoA + L-carnitine -> (5Z,8Z,11Z)-eicosatrienoylcarnitine + CoA | mitochondria | 2.3.1.7 | CRAT or CPT2 | - Closed in the default model.
MAR02707 | (13Z)-docosenoyl-CoA + L-carnitine -> CoA + docosenoylcarnitine | mitochondria | 2.3.1.7 | CRAT or CPT2 | - Closed in the default model.
MAR02706 | docosenoylcarnitine [mitochondria] + L-carnitine [cytosol] -> docosenoylcarnitine [cytosol] + L-carnitine [mitochondria] | several | - | SLC22A9 or SLC22A1 or SLC25A20 or SLC25A29 or SLC22A4 | - Closed in the default model.
MAR02710 | (11Z)-docosenoyl-CoA + L-carnitine -> CoA + docosenoylcarnitine(11) | mitochondria | 2.3.1.7 | CRAT or CPT2 | - Closed in the default model.
MAR02709 | docosenoylcarnitine(11) [mitochondria] + L-carnitine [cytosol] -> docosenoylcarnitine(11) [cytosol] + L-carnitine [mitochondria] | several | - | SLC22A9 or SLC22A1 or SLC25A20 or SLC25A29 or SLC22A4 | - Closed in the default model.
MAR02712 | L-carnitine [cytosol] + octadecatrienoylcarnitine [mitochondria] <-> L-carnitine [mitochondria] + octadecatrienoylcarnitine [cytosol] | several | - | SLC22A9 or SLC22A1 or SLC25A20 or SLC25A29 or SLC22A4 | -
MAR02713 | CoA + octadecatrienoylcarnitine <-> L-carnitine + linolenoyl-CoA | mitochondria | 2.3.1.7 | CRAT or CPT2 | -
MAR02715 | (6Z,9Z,12Z,15Z)-octadecatetraenoylcarnitine [cytosol] + L-carnitine [mitochondria] -> (6Z,9Z,12Z,15Z)-octadecatetraenoylcarnitine [mitochondria] + L-carnitine [cytosol] | several | - | SLC22A9 or SLC22A1 or SLC25A20 or SLC25A29 or SLC22A4 | - Closed in the default model.
MAR02716 | (6Z,9Z,12Z,15Z)-octadecatetraenoyl-CoA + L-carnitine <-> (6Z,9Z,12Z,15Z)-octadecatetraenoylcarnitine + CoA | mitochondria | 2.3.1.7 | CRAT or CPT2 | -
MAR02664 | L-carnitine [cytosol] + L-oleoylcarnitine [mitochondria] -> L-carnitine [mitochondria] + L-oleoylcarnitine [cytosol] | several | - | SLC22A9 or SLC22A1 or SLC25A20 or SLC25A29 or SLC22A4 | 14598172, 18406340, 6361812, 8132483, 1735445, 1988962, 2351134, 2355017, 7892212 Closed in the default model.
MAR02718 | (8Z,11Z,14Z,17Z)-eicosatetraenoylcarnitine [cytosol] + L-carnitine [mitochondria] <-> (8Z,11Z,14Z,17Z)-eicosatetraenoylcarnitine [mitochondria] + L-carnitine [cytosol] | several | - | SLC22A9 or SLC22A1 or SLC25A20 or SLC25A29 or SLC22A4 | -
MAR02719 | (8Z,11Z,14Z,17Z)-eicosatetraenoyl-CoA + L-carnitine <-> (8Z,11Z,14Z,17Z)-eicosatetraenoylcarnitine + CoA | mitochondria | 2.3.1.7 | CRAT or CPT2 | -
MAR02676 | L-carnitine [cytosol] + nonadecanoylcarnitine [mitochondria] -> L-carnitine [mitochondria] + nonadecanoylcarnitine [cytosol] | several | - | SLC22A9 or SLC22A1 or SLC25A20 or SLC25A29 or SLC22A4 | - Closed in the default model.
MAR02722 | (5Z,8Z,11Z,14Z,17Z)-eicosapentaenoylcarnitine [cytosol] + L-carnitine [mitochondria] -> (5Z,8Z,11Z,14Z,17Z)-eicosapentaenoylcarnitine [mitochondria] + L-carnitine [cytosol] | several | - | SLC22A9 or SLC22A1 or SLC25A20 or SLC25A29 or SLC22A4 | - Closed in the default model.
MAR02724 | (5Z,8Z,11Z,14Z,17Z)-eicosapentaenoyl-CoA + L-carnitine <-> (5Z,8Z,11Z,14Z,17Z)-eicosapentaenoylcarnitine + CoA | mitochondria | 2.3.1.7 | CRAT or CPT2 | -
MAR02700 | heneicosanoylcarnitine [mitochondria] + L-carnitine [cytosol] -> heneicosanoylcarnitine [cytosol] + L-carnitine [mitochondria] | several | - | SLC22A9 or SLC22A1 or SLC25A20 or SLC25A29 or SLC22A4 | - Closed in the default model.
MAR02727 | (7Z,10Z,13Z,16Z,19Z)-docosapentaenoylcarnitine [cytosol] + L-carnitine [mitochondria] -> (7Z,10Z,13Z,16Z,19Z)-docosapentaenoylcarnitine [mitochondria] + L-carnitine [cytosol] | several | - | SLC22A9 or SLC22A1 or SLC25A20 or SLC25A29 or SLC22A4 | - Closed in the default model.
MAR02703 | docosanoylcarnitine [mitochondria] + L-carnitine [cytosol] -> docosanoylcarnitine [cytosol] + L-carnitine [mitochondria] | several | - | SLC22A9 or SLC22A1 or SLC25A20 or SLC25A29 or SLC22A4 | - Closed in the default model.
MAR02729 | (7Z,10Z,13Z,16Z,19Z)-docosapentaenoyl-CoA + L-carnitine -> (7Z,10Z,13Z,16Z,19Z)-docosapentaenoylcarnitine + CoA | mitochondria | 2.3.1.7 | CRAT or CPT2 | - Closed in the default model.
MAR02731 | docosahexaenoylcarnitine [mitochondria] + L-carnitine [cytosol] <-> docosahexaenoylcarnitine [cytosol] + L-carnitine [mitochondria] | several | - | SLC22A9 or SLC22A1 or SLC25A20 or SLC25A29 or SLC22A4 | -
MAR02732 | (4Z,7Z,10Z,13Z,16Z,19Z)-docosahexaenoyl-CoA + L-carnitine <-> CoA + docosahexaenoylcarnitine | mitochondria | 2.3.1.7 | CRAT or CPT2 | -
MAR02734 | (11Z,14Z,17Z)-eicosatrienoylcarnitine [cytosol] + L-carnitine [mitochondria] -> (11Z,14Z,17Z)-eicosatrienoylcarnitine [mitochondria] + L-carnitine [cytosol] | several | - | SLC22A9 or SLC22A1 or SLC25A20 or SLC25A29 or SLC22A4 | - Closed in the default model.
MAR02744 | L-carnitine [cytosol] + linoleic-carnitine [mitochondria] <-> L-carnitine [mitochondria] + linoleic-carnitine [cytosol] | several | - | SLC22A9 or SLC22A1 or SLC25A20 or SLC25A29 or SLC22A4 | -
MAR02735 | (11Z,14Z,17Z)-eicosatrienoyl-CoA + L-carnitine -> (11Z,14Z,17Z)-eicosatrienoylcarnitine + CoA | mitochondria | 2.3.1.7 | CRAT or CPT2 | - Closed in the default model.
MAR02737 | 13,16,19-docosatrienoylcarnitine [cytosol] + L-carnitine [mitochondria] -> 13,16,19-docosatrienoylcarnitine [mitochondria] + L-carnitine [cytosol] | several | - | SLC22A9 or SLC22A1 or SLC25A20 or SLC25A29 or SLC22A4 | - Closed in the default model.
MAR02748 | gamma-linolenoylcarnitine [mitochondria] + L-carnitine [cytosol] -> gamma-linolenoylcarnitine [cytosol] + L-carnitine [mitochondria] | several | - | SLC22A9 or SLC22A1 or SLC25A20 or SLC25A29 or SLC22A4 | - Closed in the default model.
MAR02738 | 13,16,19-docosatrienoyl-CoA + L-carnitine -> 13,16,19-docosatrienoylcarnitine + CoA | mitochondria | 2.3.1.7 | CRAT or CPT2 | - Closed in the default model.
MAR02740 | 10,13,16,19-docosatetraenoylcarnitine [cytosol] + L-carnitine [mitochondria] -> 10,13,16,19-docosatetraenoylcarnitine [mitochondria] + L-carnitine [cytosol] | several | - | SLC22A9 or SLC22A1 or SLC25A20 or SLC25A29 or SLC22A4 | - Closed in the default model.
MAR02753 | eicosatrienoylcarnitine [mitochondria] + L-carnitine [cytosol] <-> eicosatrienoylcarnitine [cytosol] + L-carnitine [mitochondria] | several | - | SLC22A9 or SLC22A1 or SLC25A20 or SLC25A29 or SLC22A4 | -
MAR02741 | 10,13,16,19-docosatetraenoyl-CoA + L-carnitine -> 10,13,16,19-docosatetraenoylcarnitine + CoA | mitochondria | 2.3.1.7 | CRAT or CPT2 | - Closed in the default model.
MAR02754 | CoA + eicosatrienoylcarnitine <-> dihomo-gamma-linolenoyl-CoA + L-carnitine | mitochondria | 2.3.1.7 | CRAT or CPT2 | -
MAR02760 | L-carnitine [cytosol] + ocosatetraenoylcarnitine [mitochondria] <-> L-carnitine [mitochondria] + ocosatetraenoylcarnitine [cytosol] | several | - | SLC22A9 or SLC22A1 or SLC25A20 or SLC25A29 or SLC22A4 | -
MAR02761 | (7Z,10Z,13Z,16Z)-docosatetraenoyl-CoA + L-carnitine <-> CoA + ocosatetraenoylcarnitine | mitochondria | 2.3.1.7 | CRAT or CPT2 | -
MAR02764 | (4Z,7Z,10Z,13Z,16Z)-docosapentaenoylcarnitine [cytosol] + L-carnitine [mitochondria] <-> (4Z,7Z,10Z,13Z,16Z)-docosapentaenoylcarnitine [mitochondria] + L-carnitine [cytosol] | several | - | SLC22A9 or SLC22A1 or SLC25A20 or SLC25A29 or SLC22A4 | -
MAR02766 | (4Z,7Z,10Z,13Z,16Z)-docosapentaenoyl-CoA + L-carnitine <-> (4Z,7Z,10Z,13Z,16Z)-docosapentaenoylcarnitine + CoA | mitochondria | 2.3.1.7 | CRAT or CPT2 | -
MAR02757 | arachidonyl-carnitine [mitochondria] + L-carnitine [cytosol] -> arachidonyl-carnitine [cytosol] + L-carnitine [mitochondria] | several | - | SLC22A9 or SLC22A1 or SLC25A20 or SLC25A29 or SLC22A4 | - Closed in the default model.
MAR02770 | (11Z,14Z)-eicosadienoyl-CoA + L-carnitine -> CoA + eicosadienoylcarnitine | mitochondria | 2.3.1.7 | CRAT or CPT2 | - Closed in the default model.
MAR02769 | eicosadienoylcarnitine [mitochondria] + L-carnitine [cytosol] -> eicosadienoylcarnitine [cytosol] + L-carnitine [mitochondria] | several | - | SLC22A9 or SLC22A1 or SLC25A20 or SLC25A29 or SLC22A4 | - Closed in the default model.
MAR02772 | (13Z,16Z)-docosadienoylcarnitine [cytosol] + L-carnitine [mitochondria] -> (13Z,16Z)-docosadienoylcarnitine [mitochondria] + L-carnitine [cytosol] | several | - | SLC22A9 or SLC22A1 or SLC25A20 or SLC25A29 or SLC22A4 | - Closed in the default model.
MAR03520 | 4,8-dimethylnonanoylcarnitine [cytosol] + L-carnitine [mitochondria] <-> 4,8-dimethylnonanoylcarnitine [mitochondria] + L-carnitine [cytosol] | several | - | - | -
MAR03519 | 4(R),8-dimethyl-nonanoyl-CoA + L-carnitine <-> 4,8-dimethylnonanoylcarnitine + CoA | mitochondria | - | - | -
MAR08418 | 2,6-dimethylheptanoyl-carnitine [cytosol] + L-carnitine [mitochondria] <-> 2,6-dimethylheptanoyl-carnitine [mitochondria] + L-carnitine [cytosol] | several | - | - | -
MAR08417 | 2(S),6-dimethyl-heptanoyl-CoA + L-carnitine <-> 2,6-dimethylheptanoyl-carnitine + CoA | mitochondria | - | - | -
MAR02773 | (13Z,16Z)-docosadienoyl-CoA + L-carnitine -> (13Z,16Z)-docosadienoylcarnitine + CoA + H+ | mitochondria | 2.3.1.7 | CRAT or CPT2 | - Closed in the default model.
MAR02775 | 10,13,16-docosatrienoylcarnitine [cytosol] + L-carnitine [mitochondria] -> 10,13,16-docosatrienoylcarnitine [mitochondria] + L-carnitine [cytosol] | several | - | SLC22A9 or SLC22A1 or SLC25A20 or SLC25A29 or SLC22A4 | - Closed in the default model.
MAR02776 | 10,13,16-docosatrienoyl-CoA + L-carnitine -> 10,13,16-docosatrienoylcarnitine + CoA | mitochondria | 2.3.1.7 | CRAT or CPT2 | - Closed in the default model.
MAR02601 | CoA + malonyl-carnitin -> L-carnitine + malonyl-CoA | mitochondria | 2.3.1.7 | CRAT or CPT2 | 1735445, 1988962, 2355017, 6361812, 7892212 Closed in the default model.
MAR02593 | CoA + O-acetylcarnitine -> acetyl-CoA + L-carnitine | mitochondria | 2.3.1.7 | CRAT or CPT2 | 14598172, 2351134, 6361812, 8132483 Closed in the default model.
MAR02598 | CoA + O-propanoylcarnitine -> L-carnitine + propanoyl-CoA | mitochondria | 2.3.1.7 | CRAT or CPT2 | 12133002, 4475632, 5810070 Closed in the default model.
MAR02604 | CoA + dodecanoylcarnitine -> lauroyl-CoA + L-carnitine | mitochondria | 2.3.1.7 | CRAT or CPT2 | - Closed in the default model.
MAR02607 | CoA + tridecanoylcarnitine -> L-carnitine + tridecanoyl-CoA | mitochondria | 2.3.1.7 | CRAT or CPT2 | - Closed in the default model.
MAR02630 | CoA + L-palmitoylcarnitine -> L-carnitine + palmitoyl-CoA | mitochondria | 2.3.1.7 | CRAT or CPT2 | 1735445, 1988962, 2355017, 6361812, 7892212, 7711730 Closed in the default model.
MAR02640 | CoA + palmitoleoyl-carnitine -> L-carnitine + palmitoleoyl-CoA | mitochondria | 2.3.1.7 | CRAT or CPT2 | 1735445, 1988962, 2355017, 6361812, 7892212 Closed in the default model.
MAR02656 | CoA + stearoylcarnitine -> L-carnitine + stearoyl-CoA | mitochondria | 2.3.1.7 | CRAT or CPT2 | - Closed in the default model.
MAR02662 | CoA + octadecenoylcarnitine(7) -> cis-vaccenoyl-CoA + L-carnitine | mitochondria | 2.3.1.7 | CRAT or CPT2 | - Closed in the default model.
MAR02665 | CoA + L-oleoylcarnitine -> L-carnitine + oleoyl-CoA | mitochondria | 2.3.1.7 | CRAT or CPT2 | 1735445, 1988962, 2355017, 6361812, 7892212 Closed in the default model.
MAR02677 | CoA + nonadecanoylcarnitine -> L-carnitine + nonadecanoyl-CoA | mitochondria | 2.3.1.7 | CRAT or CPT2 | - Closed in the default model.
MAR02701 | CoA + heneicosanoylcarnitine -> heneicosanoyl-CoA + L-carnitine | mitochondria | 2.3.1.7 | CRAT or CPT2 | - Closed in the default model.
MAR02704 | CoA + docosanoylcarnitine -> docosanoyl-CoA + L-carnitine | mitochondria | 2.3.1.7 | CRAT or CPT2 | - Closed in the default model.
MAR02745 | CoA + linoleic-carnitine -> L-carnitine + linoleoyl-CoA | mitochondria | 2.3.1.7 | CRAT or CPT2 | -
MAR02750 | CoA + gamma-linolenoylcarnitine -> gamma-linolenoyl-CoA + L-carnitine | mitochondria | 2.3.1.7 | CRAT or CPT2 | - Closed in the default model.
MAR02758 | arachidonyl-carnitine + CoA -> arachidonyl-CoA + L-carnitine | mitochondria | 2.3.1.7 | CRAT or CPT2 | - Closed in the default model.